Histidine metabolism in an organism or community that the file does not name
Subsystem of SRR9221915.asm1 (Gibbons-Lab/2021_microbiome_course_data), a genome-scale metabolic model of an organism or community that the file does not name. It holds 14 reactions and 15 genes.
The model file names no subsystems; reactions are grouped by the subsystem or pathway that their identifiers have in BiGG, VMH, KEGG or MetaCyc, so a group may be only a fragment of its pathway.

1. Allantoate amidinohydrolase  reversible, EC 3.5.3.4
   Allantoate + H2O <=> (-)-Ureidoglycolate + Urea  (cytosol)
   Rhea 11016, 11017; KEGG R02422; MetaNetX MNXR95767

2. Phosphoribosylpyrophosphate synthetase, EC 2.7.6.1
   ATP + Alpha-D-Ribose 5-phosphate <=> AMP + H+ + 5-Phospho-alpha-D-ribose 1-diphosphate  (cytosol)
   Genes: k141_15_12 or k141_18_22
   MetaNetX MNXR103215

3. ATP phosphoribosyltransferase, EC 2.4.2.17
   ATP + 5-Phospho-alpha-D-ribose 1-diphosphate => Diphosphate + 1-(5-Phosphoribosyl)-ATP  (cytosol)
   Genes: k141_62_63 or (k141_62_62 and k141_62_63)
   Rhea 18473, 18474; KEGG R01071; MetaNetX MNXR96132

4. Phosphoribosyl-ATP pyrophosphatase, EC 3.6.1.31
   H2O + 1-(5-Phosphoribosyl)-ATP => H+ + Diphosphate + 1-(5-Phosphoribosyl)-AMP  (cytosol)
   Genes: k141_39_335 or k141_62_64 or k141_62_70
   Rhea 22828, 22829; KEGG R04035; MetaNetX MNXR103155

5. Phosphoribosyl-AMP cyclohydrolase, EC 3.5.4.19
   H2O + 1-(5-Phosphoribosyl)-AMP => 1-(5-Phosphoribosyl)-5-[(5-phosphoribosylamino)methylideneamino]imidazole-4-carboxamide  (cytosol)
   Genes: k141_62_64 or k141_62_70
   Rhea 20049, 20050; KEGG R04037; MetaNetX MNXR103154

6. 1-(5-phosphoribosyl)-5-[(5-phosphoribosylamino)methylideneamino)imidazole-4-carboxamide isomerase, EC 5.3.1.16
   1-(5-Phosphoribosyl)-5-[(5-phosphoribosylamino)methylideneamino]imidazole-4-carboxamide <=> 5-[(5-phospho-1-deoxyribulos-1-ylamino)methylideneamino]-1-(5-phosphoribosyl)imidazole-4-carboxamide  (cytosol)
   Genes: k141_62_68
   Rhea 15469, 15470; KEGG R04640; MetaNetX MNXR103169

7. Imidazole-glycerol-3-phosphate synthase, EC 2.4.2.-, 4.1.3.-
   L-Glutamine + 5-[(5-phospho-1-deoxyribulos-1-ylamino)methylideneamino]-1-(5-phosphoribosyl)imidazole-4-carboxamide => 5-Amino-1-(5-Phospho-D-ribosyl)imidazole-4-carboxamide + D-erythro-1-(Imidazol-4-yl)glycerol 3-phosphate + L-Glutamate + H+  (cytosol)
   Genes: k141_62_67 or k141_62_69 or (k141_62_67 and k141_62_69)
   Rhea 24793, 24794; KEGG R04558; MetaNetX MNXR100811

8. Imidazoleglycerol-phosphate dehydratase, EC 4.2.1.19
   D-erythro-1-(Imidazol-4-yl)glycerol 3-phosphate => H2O + 3-(Imidazol-4-yl)-2-oxopropyl phosphate  (cytosol)
   Genes: k141_62_66
   Rhea 11040, 11041; KEGG R03457; MetaNetX MNXR100813

9. Histidinol-phosphate transaminase, EC 2.6.1.9
   L-Glutamate + 3-(Imidazol-4-yl)-2-oxopropyl phosphate => 2-Oxoglutarate + L-Histidinol phosphate  (cytosol)
   Genes: k141_37_65 or k141_59_39 or k141_62_65 or (k141_62_65 and k141_62_67)
   Rhea 23744, 23745; KEGG R03243; MetaNetX MNXR95852

10. Histidinol-phosphatase, EC 3.1.3.15
   H2O + L-Histidinol phosphate => L-Histidinol + Phosphate  (cytosol)
   Genes: k141_47_124 or k141_62_66
   Rhea 14465, 14466; KEGG R03013; MetaNetX MNXR100642

11. Histidinol dehydrogenase, cytosol, EC 1.1.1.23
   H2O + L-Histidinol + 2 NAD+ => 3 H+ + L-Histidine + 2 NADH  (cytosol)
   Genes: k141_62_64
   Rhea 20641, 20642; KEGG R01158; MetaNetX MNXR100587

12. Histidinol dehydrogenase, EC 1.1.1.23
   H2O + L-Histidinol + 2 NAD+ => 3 H+ + L-Histidine + 2 NADH  (cytosol)
   Genes: k141_62_64
   Rhea 20641, 20642; KEGG R01158; MetaNetX MNXR100587

13. Histidinol dehydrogenase step (Histidinal forming)
   L-Histidinol + NAD+ <=> H+ + L-histidinal + NADH  (cytosol)
   Genes: k141_62_64

14. Histidinol dehydrogenase (histidine forming)
   H2O + L-histidinal + NAD+ => 2 H+ + L-Histidine + NADH  (cytosol)
   Genes: k141_62_64

Genes: k141_62_63, k141_62_62, k141_62_64, k141_47_124, k141_62_66, k141_37_65, k141_59_39, k141_62_65, k141_62_67, k141_62_69, k141_62_70, k141_39_335, k141_62_68, k141_15_12, k141_18_22